One subsystem of KBase model GCF_000157895.3, a genome-scale metabolic model of Mycobacterium kansasii ATCC 12478: 22 reactions and 27 genes.
The model file names no subsystems; reactions are grouped by the subsystem or pathway that their identifiers have in BiGG, VMH, KEGG or MetaCyc, so a group may be only a fragment of its pathway.

1. L-Arginine iminohydrolase, EC 3.5.3.6
   H2O + L-Arginine → NH3 + Citrulline  (cytosol)
   Genes: arcA [MKAN_RS08230]

2. Proline dehydrogenase, EC 1.5.99.8
   FAD + L-Proline ⇌ FADH2 + 1-Pyrroline-5-carboxylate  (cytosol)
   Genes: MKAN_RS06895

3. L-Proline:NADP+ 5-oxidoreductase, EC 1.5.1.2
   NADP + L-Proline ⇌ NADPH + 2 H+ + 1-Pyrroline-5-carboxylate  (cytosol)
   Genes: proC [MKAN_RS17575]

4. L-Proline:NAD+ 5-oxidoreductase, EC 1.5.1.2
   NAD + L-Proline ⇌ NADH + 2 H+ + 1-Pyrroline-5-carboxylate  (cytosol)
   Genes: proC [MKAN_RS17575]

5. D-Proline:oxygen oxidoreductase (deaminating), EC 1.4.3.3
   O2 + D-Proline → H2O2 + H+ + 1-Pyrroline-2-carboxylate  (cytosol)
   Genes: MKAN_RS00870

6. N2-Acetyl-L-ornithine:2-oxoglutarate aminotransferase, EC 2.6.1.11
   2-Oxoglutarate + N-Acetylornithine ⇌ L-Glutamate + 2-Acetamido-5-oxopentanoate  (cytosol)
   Genes: MKAN_RS26930

7. ATP:L-glutamate 5-phosphotransferase, EC 2.7.2.11
   ATP + L-Glutamate ⇌ ADP + L-Glutamyl 5-phosphate  (cytosol)
   Genes: proB [MKAN_RS05110]

8. L-glutamate-5-semialdehyde:NADP+ 5-oxidoreductase (phosphorylating), EC 1.2.1.41
   NADPH + H+ + L-Glutamyl 5-phosphate → NADP + Phosphate + L-Glutamate5-semialdehyde  (cytosol)
   Genes: MKAN_RS04990

9. L-glutamate 5-semialdehyde dehydratase (spontaneous)
   L-Glutamate5-semialdehyde → H2O + H+ + 1-Pyrroline-5-carboxylate  (cytosol)

10. L-Glutamate 5-semialdehyde:NAD+ oxidoreductase, EC 1.2.1.88, 1.5.1.12
   H2O + NAD + L-Glutamate5-semialdehyde → NADH + L-Glutamate + 2 H+  (cytosol)
   Genes: pruA [MKAN_RS06900]

11. Acetyl-CoA:L-glutamate N-acetyltransferase, EC 2.3.1.1
   Acetyl-CoA + L-Glutamate → CoA + H+ + N-Acetyl-L-glutamate  (cytosol)
   Genes: argJ [MKAN_RS26920] and MKAN_RS24015

12. N2-Acetyl-L-ornithine:L-glutamate N-acetyltransferase, EC 2.3.1.35
   L-Glutamate + N-Acetylornithine ⇌ Ornithine + N-Acetyl-L-glutamate  (cytosol)
   Genes: argJ [MKAN_RS26920]

13. L-ornithine carboxy-lyase (putrescine-forming), EC 4.1.1.17
   Ornithine + H+ → CO2 + Putrescine  (cytosol)
   Genes: MKAN_RS23290

14. Carbamoyl-phosphate:L-ornithine carbamoyltransferase, EC 2.1.3.3
   Ornithine + Carbamoylphosphate → Phosphate + H+ + Citrulline  (cytosol)
   Genes: argF [MKAN_RS26935]

15. ATP:N-acetyl-L-glutamate 5-phosphotransferase, EC 2.7.2.8
   ATP + N-Acetyl-L-glutamate ⇌ ADP + n-acetylglutamyl-phosphate  (cytosol)
   Genes: argB [MKAN_RS26925]

16. N-acetyl-L-glutamate-5-semialdehyde:NADP+ 5-oxidoreductase (phosphrylating), EC 1.2.1.38
   NADPH + H+ + n-acetylglutamyl-phosphate → NADP + Phosphate + 2-Acetamido-5-oxopentanoate  (cytosol)
   Genes: argC [MKAN_RS26915]

17. L-arginine carboxy-lyase (agmatine-forming), EC 4.1.1.19
   L-Arginine + H+ → CO2 + Agmatine  (cytosol)
   Genes: MKAN_RS23290

18. cis-4-Hydroxy-D-proline:oxygen oxidoreductase (deaminating), EC 1.4.3.3
   O2 + cis-4-Hydroxy-D-proline → H2O2 + H+ + 1-Pyrroline-4-hydroxy-2-carboxylate  (cytosol)
   Genes: MKAN_RS00870

19. trans-4-Hydroxy-L-proline:(acceptor) oxidoreductase, EC 1.5.-.-
   FAD + trans-4-Hydroxy-L-proline ⇌ FADH2 + 3-Hydroxy-L-1-pyrroline-5-carboxylate  (cytosol)
   Genes: MKAN_RS06895

20. 4-Aminobutyraldehyde:NAD+ oxidoreductase, EC 1.2.1.3
   H2O + NADP + 4-Aminobutanal → NADPH + 2 H+ + GABA  (cytosol)
   Genes: MKAN_RS05540 and MKAN_RS10745 and MKAN_RS21800 and MKAN_RS15315 and MKAN_RS09395 and MKAN_RS07300 and exaC [MKAN_RS17355] and MKAN_RS13060 and MKAN_RS03080 and MKAN_RS03625 and MKAN_RS15885

21. 4-aminobutanal:NAD+ 1-oxidoreductase, EC 1.2.1.-, 1.2.1.19, 1.2.1.3
   H2O + NAD + 4-Aminobutanal → NADH + 2 H+ + GABA  (cytosol)
   Genes: MKAN_RS05540 and MKAN_RS21800 and MKAN_RS15315 and MKAN_RS10745 and MKAN_RS09395 and MKAN_RS07300 and exaC [MKAN_RS17355] and MKAN_RS13060 and MKAN_RS03080 and MKAN_RS03625 and MKAN_RS15885

22. Urea-1-carboxylate amidohydrolase, EC 3.5.1.54
   H2O + 3 H+ + Allophanate → 2 CO2 + 2 NH3  (cytosol)
   Genes: MKAN_RS16075 and MKAN_RS16070

Genes: proB, argJ, MKAN_RS24015, MKAN_RS23290, arcA, MKAN_RS06895, MKAN_RS00870, MKAN_RS26930, argB, proC, MKAN_RS05540, MKAN_RS10745, MKAN_RS21800, MKAN_RS15315, MKAN_RS09395, MKAN_RS07300, exaC, MKAN_RS13060, MKAN_RS03080, MKAN_RS03625, MKAN_RS15885, MKAN_RS04990, argC, pruA, MKAN_RS16075, MKAN_RS16070, argF

Subsystem: Arginine and proline metabolism